NausubeliERTm2 (maureencarey/paradigm): Nucleotide Salvage Pathway
Organism: an organism or community that the file does not name
44 reactions and 21 genes.
The model file names no subsystems; reactions are grouped by the subsystem or pathway that their identifiers have in BiGG, VMH, KEGG or MetaCyc, so a group may be only a fragment of its pathway.

- Adenosine + ATP -> ADP + AMP + H+ in the cytosol. Adenosine kinase (EC 2.7.1.20, 2.7.1.74), encoded by NERG_00959-t26_1-p1 or NERG_01878-t26_1-p1.
- ATP + DAMP -> ADP + DADP in the cytosol. Deoxyadenylate kinase (EC 2.7.4.11, 2.7.4.3, 2.7.4.13), encoded by (NERG_00959-t26_1-p1 and NERG_00959-t26_1-p1) or NERG_00203-t26_1-p1 or NERG_00959-t26_1-p1 or NERG_01611-t26_1-p1.
- ATP + DADP -> ADP + DATP in the cytosol. Nucleoside-diphosphate kinase (ATP:dADP) (EC 2.7.4.6), encoded by NERG_00959-t26_1-p1 or NERG_01480-t26_1-p1.
- GTP + H2O -> GDP + H+ + Phosphate in the cytosol. Nucleoside-triphosphatase (GTP) (EC 3.6.1.5, 3.6.5.1, 3.6.5.3, 3.6.5.6, 3.6.5.2, 3.6.5.4, 3.6.1.15, 3.6.5.5), encoded by NERG_02054-t26_1-p1 or NERG_02472-t26_1-p1.
- H2O + XTP -> H+ + Diphosphate + Xanthosine 5'-phosphate in the cytosol. Nucleoside triphosphate pyrophosphorylase (xtp) (EC 3.6.1.66, 3.6.1.-), encoded by NERG_02472-t26_1-p1.
- AMP + GTP -> ADP + GDP in the cytosol. Adentylate kinase (GTP) (EC 2.7.4.10, 2.7.4.4), encoded by NERG_00187-t26_1-p1 or NERG_00959-t26_1-p1.
- ATP -> CAMP + Diphosphate in the cytosol. Adenylate cyclase (EC 4.6.1.1), encoded by NERG_01680-t26_1-p1.
- AMP + H2O -> Adenine + Alpha-D-Ribose 5-phosphate in the cytosol. AMP nucleosidase (EC 3.2.2.4), encoded by NERG_01594-t26_1-p1.
- 2 ATP + H+ -> P1,P4-Bis(5'-adenosyl) tetraphosphate + Diphosphate in the cytosol. Ap4A synthetase (EC 2.7.7), encoded by NERG_01761-t26_1-p1 or NERG_02285-t26_1-p1.
- Cytosine + H2O + H+ -> Ammonium + Uracil in the cytosol. Cytosine deaminase (EC 3.5.4.1), encoded by NERG_01215-t26_1-p1.
- ATP + GDP -> ADP + GTP in the cytosol. Nucleoside-diphosphate kinase (ATP:GDP) (EC 2.7.4.6), encoded by NERG_00959-t26_1-p1 or NERG_01480-t26_1-p1.
- ATP + UDP -> ADP + UTP in the cytosol. Nucleoside-diphosphate kinase (ATP:UDP) (EC 2.7.4.6), encoded by NERG_00959-t26_1-p1 or NERG_01480-t26_1-p1.
- H2O + UTP -> H+ + Diphosphate + UMP in the cytosol. Nucleoside triphosphate pyrophosphorylase (utp) (EC 3.6.1.8, 3.6.1.9), encoded by NERG_02472-t26_1-p1.
- ATP + UMP -> ADP + UDP in the cytosol. UMP kinase (EC 2.7.4.22, 2.7.4.14, 2.7.4.4), encoded by NERG_00489-t26_1-p1.
- GDP + Reduced thioredoxin -> DGDP + H2O + Oxidized thioredoxin in the cytosol. Ribonucleoside-diphosphate reductase (GDP) (EC 1.17.4.1), encoded by (NERG_00815-t26_1-p1 and NERG_02294-t26_1-p1) or NERG_00815-t26_1-p1 or NERG_02294-t26_1-p1.
- ATP + DGDP -> ADP + DGTP in the cytosol. Nucleoside-diphosphate kinase (ATP:dGDP) (EC 2.7.4.6), encoded by NERG_00959-t26_1-p1 or NERG_01480-t26_1-p1.
- DGTP + H2O -> DGMP + H+ + Diphosphate in the cytosol. Nucleoside triphosphate pyrophosphorylase (dgtp) (EC 3.6.1.9, 3.6.1.-, 3.6.1.19), encoded by NERG_02472-t26_1-p1.
- ATP + DGMP -> ADP + DGDP in the cytosol. Deoxyguanylate kinase (dGMP:ATP) (EC 2.7.4.13, 2.7.4.12, 2.7.4.8), encoded by NERG_00187-t26_1-p1.
- DGTP + H2O -> DGDP + H+ + Phosphate in the cytosol. Nucleoside triphosphatase  dGTP (EC 3.6.1.15), encoded by NERG_02472-t26_1-p1.
- GDP + H2O -> GMP + H+ + Phosphate in the cytosol. Nucleoside diphosphatase  GDP (EC 3.6.1.42, 3.6.1.5, 3.6.1.6), encoded by NERG_02054-t26_1-p1.
- ATP + GMP -> ADP + GDP in the cytosol. Guanylate kinase (GMP:ATP) (EC 2.7.4.8), encoded by NERG_00187-t26_1-p1.
- AMP + ATP -> 2 ADP in the cytosol. Adenylate kinase (EC 2.7.4.3), encoded by NERG_00203-t26_1-p1 or NERG_00959-t26_1-p1.
- AMP + ITP -> ADP + IDP in the cytosol. Adentylate kinase (ITP), encoded by NERG_00959-t26_1-p1.
- ATP + CMP -> ADP + CDP in the cytosol. Cytidylate kinase (CMP) (EC 2.7.4.25, 2.7.4.14), encoded by NERG_00489-t26_1-p1.
- ATP + CDP -> ADP + CTP in the cytosol. Nucleoside-diphosphate kinase (ATP:CDP) (EC 2.7.4.6), encoded by NERG_00959-t26_1-p1 or NERG_01480-t26_1-p1.
- CTP + H2O -> CDP + H+ + Phosphate in the cytosol. Nucleoside-triphosphatase (CTP) (EC 3.6.1.5, 3.6.1.15), encoded by NERG_02054-t26_1-p1 or NERG_02472-t26_1-p1.
- CDP + Reduced thioredoxin -> DCDP + H2O + Oxidized thioredoxin in the cytosol. Ribonucleoside-diphosphate reductase (CDP) (EC 1.17.4.1), encoded by (NERG_00815-t26_1-p1 and NERG_02294-t26_1-p1) or NERG_00815-t26_1-p1 or NERG_02294-t26_1-p1.
- ATP + DCDP -> ADP + DCTP in the cytosol. Nucleoside-diphosphate kinase (ATP:dCDP) (EC 2.7.4.6), encoded by NERG_00959-t26_1-p1 or NERG_01480-t26_1-p1.
- DCTP + H2O + H+ -> DUTP + Ammonium in the cytosol. DCTP deaminase (EC 3.5.4.13), encoded by NERG_00905-t26_1-p1.
- DUTP + H2O -> DUMP + H+ + Diphosphate in the cytosol. DUTP diphosphatase (EC 3.6.1.23, 3.6.1.9, 3.6.1.-), encoded by NERG_01277-t26_1-p1 or NERG_02472-t26_1-p1.
- ATP + DUMP -> ADP + DUDP in the cytosol. Uridylate kinase (dUMP) (EC 2.7.4.9, 2.7.4.13, 2.7.4.4), encoded by NERG_00489-t26_1-p1.
- ATP + DUDP -> ADP + DUTP in the cytosol. Nucleoside-diphosphate kinase (ATP:dUDP) (EC 2.7.4.6), encoded by NERG_00959-t26_1-p1 or NERG_01480-t26_1-p1.
- DUMP + 5,10-Methylenetetrahydrofolate -> 7,8-Dihydrofolate + DTMP in the cytosol. Thymidylate synthase (EC 2.1.1.45), encoded by NERG_01000-t26_1-p1.
- ATP + DTMP -> ADP + DTDP in the cytosol. DTMP kinase (EC 2.7.4.9, 2.7.4.13, 2.7.4.12), encoded by NERG_00509-t26_1-p1.
- ATP + DTDP -> ADP + DTTP in the cytosol. Nucleoside-diphosphate kinase (ATP:dTDP) (EC 2.7.4.6), encoded by NERG_00959-t26_1-p1 or NERG_01480-t26_1-p1.
- CDP + H2O -> CMP + H+ + Phosphate in the cytosol. CDP phosphohydrolase (EC 3.6.1.5, 3.6.1.6), encoded by NERG_02054-t26_1-p1.
- ATP + DCMP -> ADP + DCDP in the cytosol. Cytidylate kinase (dCMP) (EC 2.7.4.25, 2.7.4.13, 2.7.4.14), encoded by NERG_00489-t26_1-p1.
- GTP + H2O -> GMP + H+ + Diphosphate in the cytosol. Nucleoside triphosphate pyrophosphorylase (gtp) (EC 3.6.1.8, 3.6.1.9, 3.6.1.-), encoded by NERG_02472-t26_1-p1.
- H2O + ITP -> H+ + IMP + Diphosphate in the cytosol. Nucleoside triphosphate pyrophosphorylase (itp) (EC 3.6.1.8, 3.6.1.9, 3.6.1.-), encoded by NERG_02472-t26_1-p1.
- ADP + Reduced thioredoxin -> DADP + H2O + Oxidized thioredoxin in the cytosol. Ribonucleoside-diphosphate reductase (ADP) (EC 1.17.4.1), encoded by (NERG_00815-t26_1-p1 and NERG_02294-t26_1-p1) or NERG_00815-t26_1-p1 or NERG_02294-t26_1-p1.
- Reduced thioredoxin + UDP -> DUDP + H2O + Oxidized thioredoxin in the cytosol. Ribonucleoside-diphosphate reductase (UDP) (EC 1.17.4.1), encoded by (NERG_00815-t26_1-p1 and NERG_02294-t26_1-p1) or NERG_00815-t26_1-p1 or NERG_02294-t26_1-p1.
- ADP + H2O -> AMP + H+ + Phosphate in the cytosol. Nucleoside diphosphatase  ADP (EC 3.6.1.5), encoded by NERG_02054-t26_1-p1.
- H2O + UDP -> H+ + Phosphate + UMP in the cytosol. Nucleoside diphosphatase  UDP (EC 3.6.1.5, 3.6.1.6), encoded by NERG_02054-t26_1-p1.
- GDP + H+ + Phosphoenolpyruvate -> GTP + Pyruvate in the cytosol. Pyruvate kinase(3) (EC 2.7.1.40), encoded by NERG_00692-t26_1-p1.